One subsystem of EMBL GEMs Campylobacter hyointestinalis subsp hyointestinalis LMG 9260, a genome-scale metabolic model of Campylobacter hyointestinalis subsp hyointestinalis LMG 9260: 9 reactions and 9 genes.
The model file names no subsystems; reactions are grouped by the subsystem or pathway that their identifiers have in BiGG, VMH, KEGG or MetaCyc, so a group may be only a fragment of its pathway.

reaction | equation | compartment | EC | gene rule | PMID
D-serine dehydrogenase | NADP+ + D-Serine ⇌ 2-Aminomalonate semialdehyde + H+ + NADPH | cytosol | - | WP_059425469.1 | -
L-serine dehydrogenase | NADP+ + L-Serine ⇌ 2-Aminomalonate semialdehyde + H+ + NADPH | cytosol | 1.1.1.276 | WP_059425469.1 | -
Glycerate kinase | ATP + (R)-Glycerate → D-Glycerate 2-phosphate + ADP + H+ | cytosol | 2.7.1.31 | - | -
Phosphoglycerate dehydrogenase | 3-Phospho-D-glycerate + NAD+ → 3-Phosphohydroxypyruvate + H+ + NADH | cytosol | 1.1.1.95 | WP_064019572.1 or (WP_063998505.1 and WP_064019969.1) | -
Phosphoserine transaminase | 3-Phosphohydroxypyruvate + L-Glutamate → 2-Oxoglutarate + O-Phospho-L-serine | cytosol | 2.6.1.52 | WP_034962516.1 | -
Phosphoserine phosphatase (L-serine) | H2O + O-Phospho-L-serine → Phosphate + L-Serine | cytosol | 3.1.3.3 | WP_034962133.1 or WP_034962691.1 | -
Glycine hydroxymethyltransferase, reversible | L-Serine + 5,6,7,8-Tetrahydrofolate ⇌ Glycine + H2O + 5,10-Methylenetetrahydrofolate | cytosol | 2.1.2.1 | WP_034962663.1 | -
L-serine deaminase | L-Serine → Ammonium + Pyruvate | cytosol | 4.3.1.19 | WP_034961058.1 | -
L-threonine dehydrogenase | NAD+ + L-Threonine → L-2-Amino-3-oxobutanoate + H+ + NADH | cytosol | 1.1.1.103 | - | -

Subsystem: Glycine and Serine Metabolism